# Folate biosynthesis - Pseudonocardia sp. HH130630-07
KEGG pathway phh00790
Organism: Pseudonocardia sp. HH130630-07 (Prokaryotes > Bacteria > Actinomycetota > Pseudonocardia)
The steps and any description are KEGG's general ones. This genome's genes are matched to them by orthology.
Only part of this genome's gene assignments is listed here.
Class: Metabolism > Metabolism of cofactors and vitamins

Tetrahydrofolate biosynthesis, GTP => THF (module M00126, partly present)
1) GTP => Formamidopyrimidine nucleoside triphosphate. GTP + H2O <=> Formamidopyrimidine nucleoside triphosphate (R00428, EC 3.5.4.16). Catalysed by GTP cyclohydrolase IA: AFB00_12965.
2) Formamidopyrimidine nucleoside triphosphate => 2,5-Diaminopyrimidine nucleoside triphosphate. Formamidopyrimidine nucleoside triphosphate + H2O <=> 2,5-Diaminopyrimidine nucleoside triphosphate + Formate (R05046, EC 3.5.4.16). Catalysed by GTP cyclohydrolase IA: AFB00_12965.
3) 2,5-Diaminopyrimidine nucleoside triphosphate <=> 2,5-Diamino-6-(5'-triphosphoryl-3',4'-trihydroxy-2'-oxopentyl)-amino-4-oxopyrimidine (R05048, EC 3.5.4.16). Catalysed by GTP cyclohydrolase IA: AFB00_12965.
4) 2,5-Diamino-6-(5'-triphosphoryl-3',4'-trihydroxy-2'-oxopentyl)-amino-4-oxopyrimidine => 7,8-Dihydroneopterin 3'-triphosphate. 7,8-Dihydroneopterin 3'-triphosphate + H2O <=> 2,5-Diamino-6-(5'-triphosphoryl-3',4'-trihydroxy-2'-oxopentyl)-amino-4-oxopyrimidine (R04639, EC 3.5.4.16). Catalysed by GTP cyclohydrolase IA: AFB00_12965.
5) 7,8-Dihydroneopterin 3'-triphosphate => Dihydroneopterin phosphate. Reaction R04638.
6) Dihydroneopterin phosphate => 7,8-Dihydroneopterin. Reaction R04621.
- Alternative to steps 5-6: 7,8-Dihydroneopterin 3'-triphosphate => 7,8-Dihydroneopterin. 7,8-Dihydroneopterin 3'-triphosphate + 3 H2O <=> 7,8-Dihydroneopterin + 3 Orthophosphate (R04620, EC 3.1.3.1). Catalysed by alkaline phosphatase D: AFB00_00015, AFB00_03250.
7) 7,8-Dihydroneopterin => 6-(Hydroxymethyl)-7,8-dihydropterin. 7,8-Dihydroneopterin <=> Glycolaldehyde + 6-(Hydroxymethyl)-7,8-dihydropterin (R03504, EC 4.1.2.25). Catalysed by 7,8-dihydroneopterin aldolase/epimerase/oxygenase: AFB00_12975.
8) 6-(Hydroxymethyl)-7,8-dihydropterin => 6-Hydroxymethyl-7,8-dihydropterin diphosphate. ATP + 6-(Hydroxymethyl)-7,8-dihydropterin <=> AMP + 6-Hydroxymethyl-7,8-dihydropterin diphosphate (R03503, EC 2.7.6.3). Catalysed by 2-amino-4-hydroxy-6-hydroxymethyldihydropteridine diphosphokinase: AFB00_12980.
9) From the product of step 7: 6-(Hydroxymethyl)-7,8-dihydropterin => Dihydropteroate. 6-(Hydroxymethyl)-7,8-dihydropterin + 4-Aminobenzoate <=> Dihydropteroate + H2O (R03066, EC 2.5.1.15). Catalysed by dihydropteroate synthase: AFB00_10995, AFB00_12970.
10) From the product of step 8: 6-Hydroxymethyl-7,8-dihydropterin diphosphate => Dihydropteroate. 6-Hydroxymethyl-7,8-dihydropterin diphosphate + 4-Aminobenzoate <=> Diphosphate + Dihydropteroate (R03067, EC 2.5.1.15). Catalysed by dihydropteroate synthase: AFB00_10995, AFB00_12970.
11) Dihydropteroate => Dihydrofolate. ATP + Dihydropteroate + L-Glutamate <=> ADP + Orthophosphate + Dihydrofolate (R02237, EC 6.3.2.12, 6.3.2.17). Catalysed by dihydrofolate synthase / folylpolyglutamate synthase: AFB00_03190.
12) Dihydrofolate <=> Tetrahydrofolate. Reaction R00936 or R00939.

PreQ1 biosynthesis, GTP => 7-Aminomethyl-7-deazaguanine (module M00988, partly present)
1) GTP => Formamidopyrimidine nucleoside triphosphate. Reaction R00428 (AFB00_12965), as in step 1 of module M00126.
2) Formamidopyrimidine nucleoside triphosphate => 2,5-Diaminopyrimidine nucleoside triphosphate. Reaction R05046 (AFB00_12965), as in step 2 of module M00126.
3) 2,5-Diaminopyrimidine nucleoside triphosphate => 2,5-Diamino-6-(5'-triphosphoryl-3',4'-trihydroxy-2'-oxopentyl)-amino-4-oxopyrimidine. Reaction R05048 (AFB00_12965), as in step 3 of module M00126.
4) 2,5-Diamino-6-(5'-triphosphoryl-3',4'-trihydroxy-2'-oxopentyl)-amino-4-oxopyrimidine => 7,8-Dihydroneopterin 3'-triphosphate. Reaction R04639 (AFB00_12965), as in step 4 of module M00126.
5) 7,8-Dihydroneopterin 3'-triphosphate => 6-Carboxy-5,6,7,8-tetrahydropterin. 7,8-Dihydroneopterin 3'-triphosphate + H2O <=> 6-Carboxy-5,6,7,8-tetrahydropterin + Acetaldehyde + Triphosphate (R09959, EC 4.1.2.50). Catalysed by 6-pyruvoyltetrahydropterin/6-carboxytetrahydropterin synthase: AFB00_17405.
6) 6-Carboxy-5,6,7,8-tetrahydropterin => 7-Carboxy-7-carbaguanine. 6-Carboxy-5,6,7,8-tetrahydropterin <=> 7-Carboxy-7-carbaguanine + Ammonia (R10002, EC 4.3.99.3). Catalysed by 7-carboxy-7-deazaguanine synthase: AFB00_17410.
7) 7-Carboxy-7-carbaguanine => 7-Cyano-7-carbaguanine. Reaction R09978.
8) 7-Cyano-7-carbaguanine => 7-Aminomethyl-7-carbaguanine. Reaction R07605.

Molybdenum cofactor biosynthesis, GTP => molybdenum cofactor (module M00880, partly present)
1) GTP => (8S)-3',8-Cyclo-7,8-dihydroguanosine 5'-triphosphate. GTP + S-Adenosyl-L-methionine + Reduced acceptor <=> (8S)-3',8-Cyclo-7,8-dihydroguanosine 5'-triphosphate + 5'-Deoxyadenosine + L-Methionine + Acceptor (R09394, EC 4.1.99.22). Catalysed by GTP 3',8-cyclase: AFB00_14035.
2) (8S)-3',8-Cyclo-7,8-dihydroguanosine 5'-triphosphate => Precursor Z. (8S)-3',8-Cyclo-7,8-dihydroguanosine 5'-triphosphate + H2O <=> Precursor Z + Diphosphate (R11372, EC 4.6.1.17). Catalysed by cyclic pyranopterin monophosphate synthase: AFB00_13490.
3) Precursor Z => Molybdopterin. Precursor Z + 2 Thiocarboxy-[sulfur-carrier protein] <=> Molybdopterin + 2 Sulfur-carrier protein (R09395, EC 2.8.1.12). Catalysed by molybdopterin synthase catalytic subunit: AFB00_13480.
4) Molybdopterin => Adenylated molybdopterin. Reaction R09726.
5) Adenylated molybdopterin => Molybdoenzyme molybdenum cofactor. Adenylated molybdopterin + Molybdate <=> Molybdoenzyme molybdenum cofactor + AMP + H2O (R09735, EC 2.10.1.1). Catalysed by molybdopterin molybdotransferase: AFB00_07235, AFB00_13595.

Further reactions
- GTP => 2,5-Diamino-6-(5-phospho-D-ribosylamino)pyrimidin-4(3H)-one. GTP + 4 H2O <=> Formate + 2,5-Diamino-6-(5-phospho-D-ribosylamino)pyrimidin-4(3H)-one + 2 Orthophosphate (R00425, EC 3.5.4.25). Catalysed by 3,4-dihydroxy 2-butanone 4-phosphate synthase / GTP cyclohydrolase II: AFB00_28050, AFB00_28235.
- 7,8-Dihydroneopterin 3'-triphosphate => 6-Pyruvoyltetrahydropterin. 7,8-Dihydroneopterin 3'-triphosphate <=> 6-Pyruvoyltetrahydropterin + Triphosphate (R04286, EC 4.2.3.12). Catalysed by 6-pyruvoyltetrahydropterin/6-carboxytetrahydropterin synthase: AFB00_17405.
- 7,8-Dihydroneopterin => 7,8-Dihydroxanthopterin. 7,8-Dihydroneopterin + Oxygen <=> 7,8-Dihydroxanthopterin + Formate + Glycolaldehyde (R11037, EC 1.13.11.81). Catalysed by 7,8-dihydroneopterin aldolase/epimerase/oxygenase: AFB00_12975.
- 7,8-Dihydroneopterin <=> 7,8-Dihydromonapterin (R11073, EC 5.1.99.8). Catalysed by 7,8-dihydroneopterin aldolase/epimerase/oxygenase: AFB00_12975.
- Tetrahydrofolate <=> THF-L-glutamate. ATP + Tetrahydrofolate + L-Glutamate <=> ADP + Orthophosphate + THF-L-glutamate (R00942, EC 6.3.2.17). Catalysed by dihydrofolate synthase / folylpolyglutamate synthase: AFB00_03190.
- 4a-Hydroxytetrahydrobiopterin => Dihydrobiopterin. 4a-Hydroxytetrahydrobiopterin <=> Dihydrobiopterin + H2O (R04734, EC 4.2.1.96). Catalysed by 4a-hydroxytetrahydrobiopterin dehydratase: AFB00_06385.
- Molybdoenzyme molybdenum cofactor => Guanylyl molybdenum cofactor. Molybdoenzyme molybdenum cofactor + GTP <=> Guanylyl molybdenum cofactor + Diphosphate (R11581, EC 2.7.7.77). Catalysed by molybdenum cofactor guanylyltransferase: AFB00_26085.
- Chorismate => 4-Amino-4-deoxychorismate. Chorismate + L-Glutamine <=> 4-Amino-4-deoxychorismate + L-Glutamate (R01716, EC 2.6.1.85). Catalysed by para-aminobenzoate synthetase component II: AFB00_10945; para-aminobenzoate synthetase: AFB00_25400.
- THF-polyglutamate <=> THF-polyglutamate. ATP + THF-polyglutamate(n) + L-Glutamate <=> ADP + Orthophosphate + THF-polyglutamate(n+1) (R04241, EC 6.3.2.17). Catalysed by dihydrofolate synthase / folylpolyglutamate synthase: AFB00_03190.
